L-tryptophan degradation VI (via tryptamine) in an organism or community that the file does not name
Subsystem of GCA_900537995.1 (dienerlab/2026_strain_course), a genome-scale metabolic model of an organism or community that the file does not name. It holds 18 reactions and 1 gene.

- H2O + O2 + Tryptamine → NH3 + H2O2 + Indoleacetaldehyde in the cytosol. Tryptamine:oxygen oxidoreductase(deaminating)(flavin-containing) (EC 1.4.3.4), encoded by LR027880_1_3156.
- H2O + O2 + Tyramine → NH3 + H2O2 + 4-Hydroxyphenylacetaldehyde in the cytosol. Tyramine:oxygen oxidoreductase(deaminating)(flavin-containing) (EC 1.4.3.4), encoded by LR027880_1_3156.
- H2O + O2 + Aminoacetone → NH3 + H2O2 + 2-Oxopropanal in the cytosol. Aminoacetone:oxygen oxidoreductase(deaminating)(flavin-containing) (EC 1.4.3.4), encoded by LR027880_1_3156.
- H2O + O2 + Arterenol → NH3 + H2O2 + 3,4-Dihydroxymandelaldehyde in the cytosol. 4-[(1R)-2-Amino-1-hydroxyethyl]-1,2-benzenediol:oxygen oxidoreductase(deaminating)(flavin-containing) (EC 1.4.3.4), encoded by LR027880_1_3156.
- H2O + O2 + Phenethylamine → NH3 + H2O2 + alpha-Tolualdehyde in the cytosol. Phenethylamine:oxygen oxidoreductase (deaminating) (EC 1.4.3.4), encoded by LR027880_1_3156.
- H2O + O2 + Serotonin → NH3 + H2O2 + 5-Hydroxyindoleacetaldehyde in the cytosol. 5-Hydroxytryptamine:oxygen oxidoreductase(deaminating)(flavin-containing) (EC 1.4.3.4), encoded by LR027880_1_3156.
- H2O + O2 + L-Adrenaline → H2O2 + Methanamine + 3,4-Dihydroxymandelaldehyde in the cytosol. 4-[(1R)-1-Hydroxy-2-(methylamino)ethyl]-1,2-benzenediol:oxygen oxidoreductase(deaminating)(flavin-containing) (EC 1.4.3.4), encoded by LR027880_1_3156.
- H2O + O2 + N-Acetylputrescine → NH3 + H2O2 + N4-Acetylaminobutanal in the cytosol. N-Acetylputrescine:oxygen oxidoreductase(deaminating)(flavin-containing) (EC 1.4.3.4), encoded by LR027880_1_3156.
- H2O + O2 + Dopamine → NH3 + H2O2 + Protocatechuatealdehyde in the cytosol. 4-(2-Aminoethyl)-1,2-benzenediol:oxygen oxidoreductase(deaminating)(flavin-containing) (EC 1.4.3.4), encoded by LR027880_1_3156.
- H2O + O2 + 3-Methylhistamine → NH3 + H2O2 + Methylimidazoleacetaldehyde in the cytosol. N-Methylhistamine:oxygen oxidoreductase (deaminating) (copper-containing) (EC 1.4.3.4), encoded by LR027880_1_3156.
- H2O + O2 + 3-Methoxytyramine → NH3 + H2O2 + 3-Methoxy-4-hydroxyphenylacetaldehyde in the cytosol. 3-Methoxytyramine:oxygen oxidoreductase (deaminating) (copper-containing) (EC 1.4.3.4), encoded by LR027880_1_3156.
- H2O + O2 + L-Normetanephrine → NH3 + H2O2 + 3-Methoxy-4-hydroxyphenylglycolaldehyde in the cytosol. L-Normetanephrine:oxygen oxidoreductase (deaminating) (copper-containing) (EC 1.4.3.4), encoded by LR027880_1_3156.
- H2O + O2 + L-Metanephrine → H2O2 + Methanamine + 3-Methoxy-4-hydroxyphenylglycolaldehyde in the cytosol. L-Metanephrine:oxygen oxidoreductase (deaminating) (flavin-containing) (EC 1.4.3.4), encoded by LR027880_1_3156.
- O2 + 3-Hydroxykynurenamine → NH3 + H2O2 + Quinoline-4,8-diol in the cytosol. 3-Hydroxykynurenamine:oxygen oxidoreductase(deaminating)(flavin-containing) (EC 1.4.3.4), encoded by LR027880_1_3156.
- O2 + 5-Hydroxykynurenamine → NH3 + H2O2 + Quinoline-4,6-diol in the cytosol. 5-Hydroxykynurenamine:oxygen oxidoreductase(deaminating)(flavin-containing) (EC 1.4.3.4), encoded by LR027880_1_3156.
- H2O + O2 + Didemethylcitalopram → NH3 + H2O2 + Citalopram aldehyde in the cytosol. didemethylcitalopram:oxygen oxidoreductase(deaminating)(flavin-containing) (EC 1.4.3.4), encoded by LR027880_1_3156.
- H2O + O2 + Citalopram → H2O2 + Citalopram aldehyde + (CH3)2NH in the cytosol. Citalopram:oxygen oxidoreductase(deaminating)(flavin-containing) (EC 1.4.3.4), encoded by LR027880_1_3156.
- H2O + O2 + Demethylcitalopram → H2O2 + Methanamine + Citalopram aldehyde in the cytosol. Demethylcitalopram:oxygen oxidoreductase(deaminating)(flavin-containing) (EC 1.4.3.4), encoded by LR027880_1_3156.